Pathway: Nucleotide metabolism - Kaistella daneshvariae
KEGG pathway kda01232
Organism: Kaistella daneshvariae (Prokaryotes > Bacteria > Bacteroidota > Kaistella)
Derived from the reference map by orthology, which does not show that the pathway is active here.
Only part of this genome's gene assignments is listed here.
Class: Pathway map

## Deoxyribonucleotide biosynthesis, ADP/GDP/CDP/UDP => dATP/dGTP/dCTP/dUTP (module M00053, complete in this genome)
1. ADP => dADP. dADP + Thioredoxin disulfide + H2O <=> Thioredoxin + ADP (R02017, EC 1.17.4.1). Catalysed by ribonucleoside-diphosphate reductase alpha chain: EIB71_01770, EIB71_10845; ribonucleoside-diphosphate reductase beta chain: EIB71_01780.
2. dADP <=> dATP. ATP + dADP <=> ADP + dATP (R01137, EC 2.7.4.6). Catalysed by nucleoside-diphosphate kinase: EIB71_10095.
3. New starting compound: GDP => dGDP. dGDP + Thioredoxin disulfide + H2O <=> GDP + Thioredoxin (R02019, EC 1.17.4.1). Catalysed by ribonucleoside-diphosphate reductase alpha chain: EIB71_01770, EIB71_10845; ribonucleoside-diphosphate reductase beta chain: EIB71_01780.
4. dGDP <=> dGTP. ATP + dGDP <=> ADP + dGTP (R01857, EC 2.7.4.6). Catalysed by nucleoside-diphosphate kinase: EIB71_10095.
5. New starting compound: CDP => dCDP. dCDP + Thioredoxin disulfide + H2O <=> Thioredoxin + CDP (R02024, EC 1.17.4.1). Catalysed by ribonucleoside-diphosphate reductase alpha chain: EIB71_01770, EIB71_10845; ribonucleoside-diphosphate reductase beta chain: EIB71_01780.
6. dCDP <=> dCTP. ATP + dCDP <=> ADP + dCTP (R02326, EC 2.7.4.6). Catalysed by nucleoside-diphosphate kinase: EIB71_10095.
7. New starting compound: UDP <=> dUDP. dUDP + Thioredoxin disulfide + H2O <=> Thioredoxin + UDP (R02018, EC 1.17.4.1). Catalysed by ribonucleoside-diphosphate reductase alpha chain: EIB71_01770, EIB71_10845; ribonucleoside-diphosphate reductase beta chain: EIB71_01780.
8. dUDP <=> dUTP. ATP + dUDP <=> ADP + dUTP (R02331, EC 2.7.4.6). Catalysed by nucleoside-diphosphate kinase: EIB71_10095.

## Guanine ribonucleotide biosynthesis, IMP => GDP,GTP (module M00050, complete in this genome)
1. IMP => Xanthosine 5'-phosphate. IMP + NAD+ + H2O <=> Xanthosine 5'-phosphate + NADH + H+ (R01130, EC 1.1.1.205). Catalysed by IMP dehydrogenase: guaB (EIB71_06615).
2. Xanthosine 5'-phosphate => GMP. ATP + Xanthosine 5'-phosphate + Ammonia <=> AMP + Diphosphate + GMP (R01230, EC 6.3.5.2). Catalysed by GMP synthase (glutamine-hydrolysing): EIB71_01050. Alternatively: ATP + Xanthosine 5'-phosphate + L-Glutamine + H2O <=> AMP + Diphosphate + GMP + L-Glutamate (R01231, EC 6.3.5.2). Catalysed by GMP synthase (glutamine-hydrolysing): EIB71_01050.
3. GMP <=> GDP. ATP + GMP <=> ADP + GDP (R00332, EC 2.7.4.8). Catalysed by guanylate kinase: EIB71_02720.
4. GDP <=> GTP. ATP + GDP <=> ADP + GTP (R00330, EC 2.7.4.6). Catalysed by nucleoside-diphosphate kinase: EIB71_10095.

## Pyrimidine ribonucleotide biosynthesis, UMP => UDP/UTP,CDP/CTP (module M00052, complete in this genome)
1. UMP <=> UDP. ATP + UMP <=> ADP + UDP (R00158, EC 2.7.4.22). Catalysed by uridylate kinase: EIB71_10515.
2. UDP <=> UTP. ATP + UDP <=> ADP + UTP (R00156, EC 2.7.4.6). Catalysed by nucleoside-diphosphate kinase: EIB71_10095.
3. UTP => CTP. ATP + UTP + Ammonia <=> ADP + Orthophosphate + CTP (R00571, EC 6.3.4.2). Catalysed by CTP synthase: EIB71_05910. Alternatively: ATP + UTP + L-Glutamine + H2O <=> ADP + Orthophosphate + CTP + L-Glutamate (R00573, EC 6.3.4.2). Catalysed by CTP synthase: EIB71_05910.
4. CTP <=> CDP. ATP + CDP <=> ADP + CTP (R00570, EC 2.7.4.6). Catalysed by nucleoside-diphosphate kinase: EIB71_10095.

## Adenine ribonucleotide biosynthesis, IMP => ADP,ATP (module M00049, complete in this genome)
1. IMP => N6-(1,2-Dicarboxyethyl)-AMP. GTP + IMP + L-Aspartate <=> GDP + Orthophosphate + N6-(1,2-Dicarboxyethyl)-AMP (R01135, EC 6.3.4.4). Catalysed by adenylosuccinate synthase: EIB71_00695.
2. N6-(1,2-Dicarboxyethyl)-AMP => AMP. N6-(1,2-Dicarboxyethyl)-AMP <=> Fumarate + AMP (R01083, EC 4.3.2.2). Catalysed by adenylosuccinate lyase: EIB71_00540.
3. AMP <=> ADP. ATP + AMP <=> 2 ADP (R00127, EC 2.7.4.3). Catalysed by adenylate kinase: EIB71_00705.
4. ADP <=> ATP. ATP + NDP <=> ADP + Nucleoside triphosphate (R00331, EC 2.7.4.6). Catalysed by nucleoside-diphosphate kinase: EIB71_10095.

## Pyrimidine deoxyribonucleotide biosynthesis, UDP => dTTP (module M00938, partly present)
1. UDP <=> dUDP. Reaction R02018 (EIB71_01770, EIB71_10845, EIB71_01780), as in step 7 of module M00053.
2. dUDP <=> dUTP. Reaction R02331 (EIB71_10095), as in step 8 of module M00053.
3. dUTP => dUMP. dUTP + H2O <=> dUMP + Diphosphate (R02100, EC 3.6.1.23). Catalysed by dUTP diphosphatase: EIB71_05820.
4. dUMP => dTMP. dUMP + 5,10-Methylenetetrahydrofolate <=> Dihydrofolate + dTMP (R02101, EC 2.1.1.45). Catalysed by thymidylate synthase: EIB71_07565.
5. dTMP => dTDP. Reaction R02094.
6. dTDP <=> dTTP. ATP + dTDP <=> ADP + dTTP (R02093, EC 2.7.4.6). Catalysed by nucleoside-diphosphate kinase: EIB71_10095.

## Guanine ribonucleotide degradation, GMP => Urate (module M00959, partly present)
1. GMP => Guanosine. GMP + H2O <=> Guanosine + Orthophosphate (R01227, EC 3.1.3.5). Catalysed by 5'-nucleotidase: EIB71_01565; 5'/3'-nucleotidase: surE (EIB71_04530).
2. Guanosine <=> Guanine. Guanosine + Orthophosphate <=> Guanine + alpha-D-Ribose 1-phosphate (R02147, EC 2.4.2.1). Catalysed by purine-nucleoside phosphorylase: EIB71_06755; purine-nucleoside phosphorylase: deoD (EIB71_05780).
3. Guanine => Xanthine. Reaction R01676.
4. Xanthine => Urate. Reaction R02103 or R02107.

## Further reactions
IMP => Inosine. IMP + H2O <=> Inosine + Orthophosphate (R01126, EC 3.1.3.5). Catalysed by 5'-nucleotidase: EIB71_01565; 5'/3'-nucleotidase: surE.
AMP => Adenosine. AMP + H2O <=> Adenosine + Orthophosphate (R00183, EC 3.1.3.5). Catalysed by 5'-nucleotidase: EIB71_01565; 5'/3'-nucleotidase: surE.
Inosine <=> Hypoxanthine. Inosine + Orthophosphate <=> Hypoxanthine + alpha-D-Ribose 1-phosphate (R01863, EC 2.4.2.1). Catalysed by purine-nucleoside phosphorylase: EIB71_06755; purine-nucleoside phosphorylase: deoD.
Adenine <=> AMP. AMP + Diphosphate <=> Adenine + 5-Phospho-alpha-D-ribose 1-diphosphate (R00190, EC 2.4.2.7). Catalysed by adenine phosphoribosyltransferase: EIB71_03830.
Hypoxanthine => IMP. IMP + Diphosphate <=> Hypoxanthine + 5-Phospho-alpha-D-ribose 1-diphosphate (R01132, EC 2.4.2.8). Catalysed by hypoxanthine phosphoribosyltransferase: EIB71_00700.
GMP => IMP. IMP + Ammonia + NADP+ <=> GMP + NADPH + H+ (R01134, EC 1.7.1.7). Catalysed by GMP reductase: EIB71_04535.
dGTP => Deoxyguanosine. dGTP + H2O <=> Deoxyguanosine + Triphosphate (R01856, EC 3.1.5.1). Catalysed by dGTPase: dgt (EIB71_08770).
dGMP => Deoxyguanosine. dGMP + H2O <=> Deoxyguanosine + Orthophosphate (R01968, EC 3.1.3.5). Catalysed by 5'-nucleotidase: EIB71_01565; 5'/3'-nucleotidase: surE.
Deoxyguanosine <=> Guanine. Deoxyguanosine + Orthophosphate <=> Guanine + 2-Deoxy-D-ribose 1-phosphate (R01969, EC 2.4.2.1). Catalysed by purine-nucleoside phosphorylase: EIB71_06755; purine-nucleoside phosphorylase: deoD.
Guanine => GMP. GMP + Diphosphate <=> Guanine + 5-Phospho-alpha-D-ribose 1-diphosphate (R01229, EC 2.4.2.8). Catalysed by hypoxanthine phosphoribosyltransferase: EIB71_00700.
dGMP <=> dGDP. ATP + dGMP <=> ADP + dGDP (R02090, EC 2.7.4.8). Catalysed by guanylate kinase: EIB71_02720.
Uracil => UMP. UMP + Diphosphate <=> Uracil + 5-Phospho-alpha-D-ribose 1-diphosphate (R00966, EC 2.4.2.9). Catalysed by uracil phosphoribosyltransferase: EIB71_08060.
UMP => Uridine. UMP + H2O <=> Uridine + Orthophosphate (R00963, EC 3.1.3.5). Catalysed by 5'-nucleotidase: EIB71_01565; 5'/3'-nucleotidase: surE.
Uridine => UMP. ATP + Uridine <=> ADP + UMP (R00964, EC 2.7.1.48). Catalysed by uridine kinase: EIB71_11210.
Uridine => UMP. GTP + Uridine <=> GDP + UMP (R00968, EC 2.7.1.48). Catalysed by uridine kinase: EIB71_11210.
Uridine <=> Uracil. Uridine + Orthophosphate <=> Uracil + alpha-D-Ribose 1-phosphate (R01876, EC 2.4.2.3). Catalysed by uridine phosphorylase: EIB71_03760.
CMP => Cytidine. CMP + H2O <=> Cytidine + Orthophosphate (R00511, EC 3.1.3.5). Catalysed by 5'-nucleotidase: EIB71_01565; 5'/3'-nucleotidase: surE.
Cytidine => CMP. ATP + Cytidine <=> ADP + CMP (R00513, EC 2.7.1.48). Catalysed by uridine kinase: EIB71_11210.
CMP <=> CDP. ATP + CMP <=> ADP + CDP (R00512, EC 2.7.4.25). Catalysed by CMP/dCMP kinase: EIB71_10525.
Cytidine => CMP. GTP + Cytidine <=> GDP + CMP (R00517, EC 2.7.1.48). Catalysed by uridine kinase: EIB71_11210.
Cytidine => Uridine. Cytidine + H2O <=> Uridine + Ammonia (R01878, EC 3.5.4.5). Catalysed by cytidine deaminase: cdd (EIB71_07350).
dCMP => dUMP. dCMP + H2O <=> dUMP + Ammonia (R01663, EC 3.5.4.12). Catalysed by dCMP deaminase: EIB71_05555.
dUMP => Deoxyuridine. dUMP + H2O <=> Deoxyuridine + Orthophosphate (R02102, EC 3.1.3.5). Catalysed by 5'-nucleotidase: EIB71_01565; 5'/3'-nucleotidase: surE.
Deoxyuridine => dUMP. ATP + Deoxyuridine <=> ADP + dUMP (R02099, EC 2.7.1.21). Catalysed by thymidine kinase: EIB71_04575.
dCMP => Deoxycytidine. dCMP + H2O <=> Deoxycytidine + Orthophosphate (R01664, EC 3.1.3.5). Catalysed by 5'-nucleotidase: EIB71_01565; 5'/3'-nucleotidase: surE.
Deoxycytidine => dCMP. ATP + Deoxycytidine <=> ADP + dCMP (R01666, EC 2.7.1.74). Catalysed by deoxyadenosine/deoxycytidine kinase: EIB71_09380.
dCMP <=> dCDP. ATP + dCMP <=> ADP + dCDP (R01665, EC 2.7.4.25). Catalysed by CMP/dCMP kinase: EIB71_10525.
Deoxycytidine => Deoxyuridine. Deoxycytidine + H2O <=> Deoxyuridine + Ammonia (R02485, EC 3.5.4.5). Catalysed by cytidine deaminase: cdd.
dTMP => Thymidine. dTMP + H2O <=> Thymidine + Orthophosphate (R01569, EC 3.1.3.5). Catalysed by 5'-nucleotidase: EIB71_01565; 5'/3'-nucleotidase: surE.
Thymidine => dTMP. ATP + Thymidine <=> ADP + dTMP (R01567, EC 2.7.1.21). Catalysed by thymidine kinase: EIB71_04575.
dTTP => dTMP. dTTP + H2O <=> dTMP + Diphosphate (R11323, EC 3.6.1.-). Catalysed by nucleoside triphosphate pyrophosphatase: maf (EIB71_04650).
Adenosine <=> Adenine. Adenosine + Orthophosphate <=> Adenine + alpha-D-Ribose 1-phosphate (R01561, EC 2.4.2.1). Catalysed by purine-nucleoside phosphorylase: EIB71_06755; purine-nucleoside phosphorylase: deoD.
Xanthine => Xanthosine 5'-phosphate. Xanthosine 5'-phosphate + Diphosphate <=> Xanthine + 5-Phospho-alpha-D-ribose 1-diphosphate (R02142, EC 2.4.2.8). Catalysed by hypoxanthine phosphoribosyltransferase: EIB71_00700.
Xanthosine 5'-phosphate => Xanthosine. Xanthosine 5'-phosphate + H2O <=> Xanthosine + Orthophosphate (R02719, EC 3.1.3.5). Catalysed by 5'-nucleotidase: EIB71_01565; 5'/3'-nucleotidase: surE.
Xanthosine <=> Xanthine. Xanthosine + Orthophosphate <=> Xanthine + alpha-D-Ribose 1-phosphate (R02297, EC 2.4.2.1). Catalysed by purine-nucleoside phosphorylase: EIB71_06755; purine-nucleoside phosphorylase: deoD.
UTP => UMP. UTP + H2O <=> UMP + Diphosphate (R00662, EC 3.6.1.-). Catalysed by nucleoside triphosphate pyrophosphatase: maf.
CTP => CMP. CTP + H2O <=> CMP + Diphosphate (R00515, EC 3.6.1.-). Catalysed by nucleoside triphosphate pyrophosphatase: maf.
XTP => Xanthosine 5'-phosphate. XTP + H2O <=> Xanthosine 5'-phosphate + Diphosphate (R02720, EC 3.6.1.66). Catalysed by XTP/dITP diphosphohydrolase: rdgB (EIB71_10755).
dIDP <=> dITP. ATP + dIDP <=> ADP + dITP (R03530, EC 2.7.4.6). Catalysed by nucleoside-diphosphate kinase: EIB71_10095.
dITP => 2'-Deoxyinosine 5'-phosphate. dITP + H2O <=> 2'-Deoxyinosine 5'-phosphate + Diphosphate (R03531, EC 3.6.1.66). Catalysed by XTP/dITP diphosphohydrolase: rdgB.
2'-Deoxyinosine 5'-phosphate => Deoxyinosine. 2'-Deoxyinosine 5'-phosphate + H2O <=> Deoxyinosine + Orthophosphate (R12958, EC 3.1.3.5). Catalysed by 5'-nucleotidase: EIB71_01565; 5'/3'-nucleotidase: surE.
Deoxyinosine <=> Hypoxanthine. Deoxyinosine + Orthophosphate <=> Hypoxanthine + 2-Deoxy-D-ribose 1-phosphate (R02748, EC 2.4.2.1). Catalysed by purine-nucleoside phosphorylase: EIB71_06755; purine-nucleoside phosphorylase: deoD.
IDP <=> ITP. ATP + IDP <=> ADP + ITP (R00722, EC 2.7.4.6). Catalysed by nucleoside-diphosphate kinase: EIB71_10095.
dAMP <=> dADP. ATP + dAMP <=> ADP + dADP (R01547, EC 2.7.4.3). Catalysed by adenylate kinase: EIB71_00705.
dAMP => Deoxyadenosine. dAMP + H2O <=> Deoxyadenosine + Orthophosphate (R02088, EC 3.1.3.5). Catalysed by 5'-nucleotidase: EIB71_01565; 5'/3'-nucleotidase: surE.
Deoxyadenosine => dAMP. ATP + Deoxyadenosine <=> ADP + dAMP (R02089, EC 2.7.1.76). Catalysed by deoxyadenosine/deoxycytidine kinase: EIB71_09380.
Deoxyadenosine <=> Adenine. Deoxyadenosine + Orthophosphate <=> Adenine + 2-Deoxy-D-ribose 1-phosphate (R02557, EC 2.4.2.1). Catalysed by purine-nucleoside phosphorylase: EIB71_06755; purine-nucleoside phosphorylase: deoD.

## Modules complete in this genome
Adenine ribonucleotide biosynthesis, IMP => ADP,ATP (M00049)
Guanine ribonucleotide biosynthesis, IMP => GDP,GTP (M00050)
Pyrimidine ribonucleotide biosynthesis, UMP => UDP/UTP,CDP/CTP (M00052)
Deoxyribonucleotide biosynthesis, ADP/GDP/CDP/UDP => dATP/dGTP/dCTP/dUTP (M00053)
